KBase model GCF_000767055.1: Pentose phosphate pathway
Organism: Corynebacterium doosanense CAU 212 = DSM 45436
12 reactions and 14 genes.
The model file names no subsystems; reactions are grouped by the subsystem or pathway that their identifiers have in BiGG, VMH, KEGG or MetaCyc, so a group may be only a fragment of its pathway.

1. ATP:D-ribose 5-phosphotransferase, EC 2.7.1.15
   ATP + D-Ribose ⇌ ADP + H+ + ribose-5-phosphate  (cytosol)
   Genes: CDOO_RS10055
   KEGG R01051

2. D-ribose-5-phosphate aldose-ketose-isomerase, EC 5.3.1.6
   ribose-5-phosphate ⇌ D-Ribulose5-phosphate  (cytosol)
   Genes: CDOO_RS04820 and CDOO_RS10460
   KEGG R01056

3. D-Ribulose-5-phosphate 3-epimerase, EC 5.1.3.1
   D-Ribulose5-phosphate ⇌ D-Xylulose5-phosphate  (cytosol)
   Genes: CDOO_RS07485
   KEGG R01529

4. Sedoheptulose-7-phosphate:D-glyceraldehyde-3-phosphate glycolaldehyde transferase, EC 2.2.1.1
   Glyceraldehyde3-phosphate + Sedoheptulose7-phosphate ⇌ ribose-5-phosphate + D-Xylulose5-phosphate  (cytosol)
   Genes: CDOO_RS07395
   KEGG R01641

5. ATP:D-ribose-5-phosphate diphosphotransferase, EC 2.7.6.1
   ATP + ribose-5-phosphate ⇌ AMP + H+ + PRPP  (cytosol)
   Genes: CDOO_RS04495
   KEGG R01049

6. 2-deoxy-D-ribose-5-phosphate acetaldehyde-lyase (D-glyceraldehyde-3-phosphate-forming), EC 4.1.2.4
   deoxyribose-5-phosphate ⇌ Acetaldehyde + Glyceraldehyde3-phosphate  (cytosol)
   Genes: CDOO_RS13200
   KEGG R01066

7. sedoheptulose-7-phosphate:D-glyceraldehyde-3-phosphate glyceronetransferase, EC 2.2.1.2
   Glyceraldehyde3-phosphate + Sedoheptulose7-phosphate ⇌ D-fructose-6-phosphate + D-Erythrose4-phosphate  (cytosol)
   Genes: CDOO_RS07400
   KEGG R08575

8. Deoxyribokinase, EC 2.7.1.15
   ADP + H+ + deoxyribose-5-phosphate ⇌ ATP + Thyminose  (cytosol)
   Genes: CDOO_RS10055
   KEGG R02750

9. ATP:D-Gluconate 6-phosphotransferase, EC 2.7.1.12
   ATP + GLCN ⇌ ADP + H+ + 6-Phospho-D-gluconate  (cytosol)
   Genes: CDOO_RS09405 and CDOO_RS10660
   KEGG R01737

10. 6-Phospho-D-gluconate:NADP+ 2-oxidoreductase (decarboxylating), EC 1.1.1.351, 1.1.1.44
   NADP + 6-Phospho-D-gluconate → NADPH + CO2 + D-Ribulose5-phosphate  (cytosol)
   Genes: CDOO_RS06980
   KEGG R01528

11. beta-D-Glucose-6-phosphate:NADP+ 1-oxoreductase, EC 1.1.1.49
   NADP + beta-D-Glucose 6-phosphate ⇌ NADPH + H+ + 6-phospho-D-glucono-1-5-lactone  (cytosol)
   Genes: CDOO_RS09815 and CDOO_RS07405
   KEGG R02736

12. 6-Phospho-D-glucono-1,5-lactone lactonohydrolase, EC 3.1.1.31
   H2O + 6-phospho-D-glucono-1-5-lactone → H+ + 6-Phospho-D-gluconate  (cytosol)
   Genes: CDOO_RS07415
   KEGG R02035